Path2Models BMID000000140248: Fatty acid degradation
Organism: Streptomyces coelicolor (strain ATCC BAA-471 / A3(2) / M145)
37 reactions and 42 genes.
The model assigns no subsystems; reactions are grouped by the KEGG pathway of their KEGG reaction, so a group may be only a fragment of its pathway. Arrows are two-way because the pipeline did not curate directions.

1. (S)-3-Hydroxybutanoyl-CoA hydro-lyase (MNXR1863_i), EC 4.2.1.-, 4.2.1.116, 4.2.1.17, 4.2.1.55
   H2O + crotonoyl-CoA(4-) <-> (S)-3-hydroxybutanoyl-CoA(4-)  (intracellular)
   Genes: SCO4384 or SCO6732
   KEGG R03026

2. (S)-3-Hydroxybutanoyl-CoA:NAD+ oxidoreductase (MNXR2899_i), EC 1.1.1.157, 1.1.1.211, 1.1.1.35
   H(+) + NADH(2-) + acetoacetyl-CoA(4-) <-> (S)-3-hydroxybutanoyl-CoA(4-) + NAD(+)  (intracellular)
   Genes: SCO6732 or SCO1591 or SCO3834 or SCO5385
   KEGG R01975

3. (S)-3-Hydroxybutanoyl-CoA 3-epimerase (MNXR6494_i), EC 5.1.2.3
   (R)-3-hydroxybutanoyl-CoA(4-) <-> (S)-3-hydroxybutanoyl-CoA(4-)  (intracellular)
   Genes: SCO6732
   KEGG R03276

4. (S)-hydroxyhexanoyl-CoA:NAD+ oxidoreductase (MNXR2901_i), EC 1.1.1.211, 1.1.1.35
   H(+) + NADH(2-) + 3-oxohexanoyl-CoA <-> (S)-3-hydroxyhexanoyl-CoA + NAD(+)  (intracellular)
   Genes: SCO6732
   KEGG R04748

5. (S)-Hydroxyhexanoyl-CoA hydro-lyase (MNXR1866_i), EC 4.2.1.-, 4.2.1.17, 4.2.1.74
   H2O + trans-hex-2-enoyl-CoA <-> (S)-3-hydroxyhexanoyl-CoA  (intracellular)
   Genes: SCO4384 or SCO6732
   KEGG R04749

6. (S)-hydroxyoctanoyl-CoA:NAD+ oxidoreductase (MNXR2902_i), EC 1.1.1.211, 1.1.1.35
   H(+) + NADH(2-) + 3-oxooctanoyl-CoA <-> (S)-3-hydroxyoctanoyl-CoA + NAD(+)  (intracellular)
   Genes: SCO6732
   KEGG R04745

7. (S)-Hydroxyoctanoyl-CoA hydro-lyase (MNXR1867_i), EC 4.2.1.17, 4.2.1.74
   H2O + trans-oct-2-enoyl-CoA <-> (S)-3-hydroxyoctanoyl-CoA  (intracellular)
   Genes: SCO4384 or SCO6732
   KEGG R04746

8. (S)-hydroxydecanoyl-CoA:NAD+ oxidoreductase (MNXR2903_i), EC 1.1.1.211, 1.1.1.35
   H(+) + NADH(2-) + 3-oxodecanoyl-CoA <-> (S)-3-hydroxydecanoyl-CoA + NAD(+)  (intracellular)
   Genes: SCO6732
   KEGG R04743

9. (S)-Hydroxydecanoyl-CoA hydro-lyase (MNXR1868_i), EC 4.2.1.17, 4.2.1.74
   H2O + trans-dec-2-enoyl-CoA <-> (S)-3-hydroxydecanoyl-CoA  (intracellular)
   Genes: SCO4384 or SCO6732
   KEGG R04744

10. (S)-3-hydroxydodecanoyl-CoA:NAD+ oxidoreductase (MNXR2904_i), EC 1.1.1.211, 1.1.1.35
   H(+) + NADH(2-) + 3-oxolauroyl-CoA <-> (S)-3-hydroxylauroyl-CoA + NAD(+)  (intracellular)
   Genes: SCO6732
   KEGG R04741

11. (S)-3-Hydroxydodecanoyl-CoA hydro-lyase (MNXR1869_i), EC 4.2.1.17, 4.2.1.74
   H2O + trans-dodec-2-enoyl-CoA(4-) <-> (S)-3-hydroxylauroyl-CoA  (intracellular)
   Genes: SCO4384 or SCO6732
   KEGG R04170

12. primary_alcohol:NAD+ oxidoreductase (MNXR5765_i), EC 1.1.1.1, 1.1.1.71
   H(+) + NADH(2-) + aldehyde <-> NAD(+) + a primary alcohol  (intracellular)
   Genes: SCO0199 or SCO0259 or SCO7362 or MetaCyc_SCO0199_MONOMER or MetaCyc_SCO4945_MONOMER or MetaCyc_SCO5262_MONOMER
   KEGG R00623, R07326

13. (S)-3-Hydroxytetradecanoyl-CoA:NAD+ oxidoreductase (MNXR2905_i), EC 1.1.1.211, 1.1.1.35
   H(+) + NADH(2-) + 3-oxotetradecanoyl-CoA <-> (S)-3-hydroxytetradecanoyl-CoA + NAD(+)  (intracellular)
   Genes: SCO6732
   KEGG R04739

14. (S)-3-Hydroxytetradecanoyl-CoA hydro-lyase (MNXR1870_i), EC 4.2.1.17, 4.2.1.74
   H2O + trans-tetradec-2-enoyl-CoA <-> (S)-3-hydroxytetradecanoyl-CoA  (intracellular)
   Genes: SCO4384 or SCO6732
   KEGG R04740

15. Aldehyde:NAD+ oxidoreductase (MNXR5569_i), EC 1.2.1.3, 1.2.1.5
   H2O + aldehyde + NAD(+) <-> 2 H(+) + NADH(2-) + fatty acid anion  (intracellular)
   Genes: SCO1174 or SCO1706 or SCO3420 or SCO4913 or SCO5679 or MetaCyc_SCO1174_MONOMER or MetaCyc_SCO1706_MONOMER or MetaCyc_SCO3420_MONOMER or MetaCyc_SCO4913_MONOMER
   KEGG R00538, R00631

16. Fatty acid,reduced-flaboprotein:oxygen oxidoreductase (RH-hydroxylating or -epoxidizing) (MNXR59605_i), EC 1.14.14.1
   2-hydroxy fatty acid + H2O + an oxidized flavoprotein <-> a reduced flavoprotein + dioxygen + fatty acid anion  (intracellular)
   Genes: SCO0801 or SCO3636
   KEGG R04121

17. (S)-3-Hydroxyhexadecanoyl-CoA:NAD+ oxidoreductase (MNXR2906_i), EC 1.1.1.211, 1.1.1.35
   H(+) + NADH(2-) + 3-oxopalmitoyl-CoA(4-) <-> NAD(+) + (S)-3-hydroxypalmitoyl-CoA  (intracellular)
   Genes: SCO6732
   KEGG R04737

18. (S)-3-Hydroxyhexadecanoyl-CoA hydro-lyase (MNXR1871_i), EC 4.2.1.17, 4.2.1.74
   H2O + (E)-hexadec-2-enoyl-CoA <-> (S)-3-hydroxypalmitoyl-CoA  (intracellular)
   Genes: SCO4384 or SCO6732
   KEGG R04738

19. rubredoxin:NAD+ oxidoreductase (MNXR20782_i), EC 1.18.1.1, 1.18.1.3, 1.18.1.4
   H(+) + 2 a reduced rubredoxin + NAD(+) <-> NADH(2-) + 2 an oxidized rubredoxin  (intracellular)
   KEGG R02000

20. Butanoyl-CoA:oxygen 2-oxidoreductase (MNXR54960_i), EC 1.3.3.6, 1.3.8.1, 1.3.8.7, 1.3.99.-, 1.3.99.2, 1.3.99.3
   H(+) + crotonoyl-CoA(4-) + FADH2 <-> H(+) + butanoyl-CoA + FAD  (intracellular)
   Genes: SCO1690 or SCO2774 or SCO6787 or SCO3247
   KEGG R01175

21. butanoyl-CoA:acetyl-CoA C-butanoyltransferase (MNXR343_i), EC 2.3.1.155, 2.3.1.16, 2.3.1.9
   CoA + 3-oxohexanoyl-CoA <-> acetyl-CoA(4-) + butanoyl-CoA  (intracellular)
   Genes: SCO3079 or SCO4502 or SCO5399 or SCO6731 or SCO6788 or SCO1324 or SCO6027 or SCO6701 or SCO6967
   KEGG R01177

22. Hexanoyl-CoA:acetyl-CoA C-acyltransferase (MNXR344_i), EC 2.3.1.155, 2.3.1.16, 2.3.1.9
   CoA + 3-oxooctanoyl-CoA <-> acetyl-CoA(4-) + hexanoyl-CoA  (intracellular)
   Genes: SCO1324 or SCO6027 or SCO6701 or SCO6967
   KEGG R04747

23. Octanoyl-CoA:acetyl-CoA C-acyltransferase (MNXR345_i), EC 2.3.1.155, 2.3.1.16, 2.3.1.9
   CoA + 3-oxodecanoyl-CoA <-> acetyl-CoA(4-) + octanoyl-CoA(4-)  (intracellular)
   Genes: SCO1324 or SCO6027 or SCO6701 or SCO6967
   KEGG R03778

24. Decanoyl-CoA:acetyl-CoA C-acyltransferase (MNXR346_i), EC 2.3.1.155, 2.3.1.16, 2.3.1.9
   CoA + 3-oxolauroyl-CoA <-> acetyl-CoA(4-) + decanoyl-CoA  (intracellular)
   Genes: SCO1324 or SCO6027 or SCO6701 or SCO6967
   KEGG R04742

25. Lauroyl-CoA:acetyl-CoA C-acyltransferase (MNXR347_i), EC 2.3.1.155, 2.3.1.16, 2.3.1.9
   CoA + 3-oxotetradecanoyl-CoA <-> acetyl-CoA(4-) + lauroyl-CoA(4-)  (intracellular)
   Genes: SCO1324 or SCO6027 or SCO6701 or SCO6967
   KEGG R03858

26. myristoyl-CoA:acetylCoA C-myristoyltransferase (MNXR348_i), EC 2.3.1.155, 2.3.1.16, 2.3.1.9
   CoA + 3-oxopalmitoyl-CoA(4-) <-> acetyl-CoA(4-) + myristoyl-CoA(4-)  (intracellular)
   Genes: SCO1324 or SCO6027 or SCO6701 or SCO6967
   KEGG R03991

27. Acetyl-CoA:acetyl-CoA C-acetyltransferase (MNXR341_i), EC 2.3.1.16, 2.3.1.9
   CoA + acetoacetyl-CoA(4-) <-> 2 acetyl-CoA(4-)  (intracellular)
   Genes: SCO3079 or SCO4502 or SCO5399 or SCO6731 or SCO6788
   KEGG R00238

28. Tetradecanoyl-CoA:(acceptor) 2,3-oxidoreductase (MNXR54965_i), EC 1.3.3.6, 1.3.8.7, 1.3.8.8, 1.3.8.9, 1.3.99.-, 1.3.99.13, 1.3.99.3
   H(+) + myristoyl-CoA(4-) + FAD <-> H(+) + FADH2 + trans-tetradec-2-enoyl-CoA  (intracellular)
   Genes: SCO1690 or SCO2774 or SCO6787 or SCO3247
   KEGG R03990

29. Lauroyl-CoA:(acceptor) 2,3-oxidoreductase (MNXR54964_i), EC 1.3.3.6, 1.3.8.7, 1.3.8.8, 1.3.99.-, 1.3.99.13, 1.3.99.3
   H(+) + lauroyl-CoA(4-) + FAD <-> H(+) + FADH2 + trans-dodec-2-enoyl-CoA(4-)  (intracellular)
   Genes: SCO1690 or SCO2774 or SCO6787 or SCO3247
   KEGG R03857

30. Decanoyl-CoA:(acceptor) 2,3-oxidoreductase (MNXR54963_i), EC 1.3.3.6, 1.3.8.7, 1.3.8.8, 1.3.99.-, 1.3.99.13, 1.3.99.3
   H(+) + FADH2 + trans-dec-2-enoyl-CoA <-> H(+) + decanoyl-CoA + FAD  (intracellular)
   Genes: SCO1690 or SCO2774 or SCO6787 or SCO3247
   KEGG R04754

31. Octanoyl-CoA:oxygen 2-oxidoreductase (MNXR54962_i), EC 1.3.3.6, 1.3.8.7, 1.3.8.8, 1.3.99.-, 1.3.99.13, 1.3.99.3
   H(+) + octanoyl-CoA(4-) + FAD <-> H(+) + FADH2 + trans-oct-2-enoyl-CoA  (intracellular)
   Genes: SCO1690 or SCO2774 or SCO6787 or SCO3247
   KEGG R03777

32. Hexanoyl-CoA:(acceptor) 2,3-oxidoreductase (MNXR54961_i), EC 1.3.3.6, 1.3.8.1, 1.3.8.7, 1.3.8.8, 1.3.99.-, 1.3.99.13, 1.3.99.2, 1.3.99.3
   H(+) + FADH2 + trans-hex-2-enoyl-CoA <-> H(+) + hexanoyl-CoA + FAD  (intracellular)
   Genes: SCO1690 or SCO2774 or SCO6787 or SCO3247
   KEGG R04751

33. cis,cis-3,6-Dodecadienoyl-CoA delta3-cis-delta2-trans-isomerase (MNXR41664_i), EC 5.3.3.8
   trans,cis-Lauro-2,6-dienoyl-CoA <-> cis,cis-3,6-Dodecadienoyl-CoA  (intracellular)
   Genes: SCO6732
   KEGG R04756

34. Glutaryl-CoA:(acceptor) 2,3-oxidoreductase (decarboxylating) (MNXR55598_i), EC 1.3.8.6, 1.3.99.7
   H(+) + CO(2) + crotonoyl-CoA(4-) + FADH2 <-> 2 H(+) + glutaryl-CoA(5-) + FAD  (intracellular)
   Genes: SCO1750
   KEGG R02487

35. Glutarate:CoA ligase (ADP-forming) (MNXR2669_i), EC 6.2.1.6
   glutarate(2-) + CoA + ATP <-> glutaryl-CoA(5-) + ADP + phosphate  (intracellular)
   Genes: MetaCyc_SCO2032_MONOMER
   KEGG R02402

36. Palmitoyl-CoA:oxygen 2-oxidoreductase (MNXR54966_i), EC 1.3.3.6, 1.3.8.7, 1.3.8.8, 1.3.8.9, 1.3.99.-, 1.3.99.13, 1.3.99.3
   H(+) + palmitoyl-CoA + FAD <-> H(+) + FADH2 + (E)-hexadec-2-enoyl-CoA  (intracellular)
   Genes: SCO1690 or SCO2774 or SCO6787 or SCO3247
   KEGG R01279

37. Palmitate:CoA ligase (AMP-forming) (MNXR2003_i), EC 6.2.1.12, 6.2.1.3
   diphosphate(3-) + AMP + palmitoyl-CoA <-> palmitate + CoA + ATP  (intracellular)
   Genes: SCO2131 or SCO2561 or SCO2720 or SCO6552 or SCO6968
   KEGG R01280